PWY-8072 in an organism or community that the file does not name
Subsystem of GCA_000020225.1 (dienerlab/2026_strain_course), a genome-scale metabolic model of an organism or community that the file does not name. It holds 6 reactions and 4 genes.

1. alanine racemase (rxn00283_c0), EC 5.1.1.10, 5.1.1.1
   L-Alanine <-> D-Alanine  (cytosol)
   Genes: CP001071_1_1807 or CP001071_1_1861 or CP001071_1_2018 or CP001071_1_2112
   KEGG R00401; MetaNetX MNXR95693

2. glutamine racemase (rxn00417_c0), EC 5.1.1.10, 5.1.1.1
   L-Glutamine <-> D-Glutamine  (cytosol)
   Genes: CP001071_1_1807 or CP001071_1_1861 or CP001071_1_2018 or CP001071_1_2112
   KEGG R00579; MetaNetX MNXR106589

3. serine racemase (rxn00425_c0), EC 5.1.1.10, 5.1.1.1
   L-Serine <-> D-Serine  (cytosol)
   Genes: CP001071_1_1807 or CP001071_1_1861 or CP001071_1_2018 or CP001071_1_2112
   KEGG R00589; MetaNetX MNXR104348

4. ornithine racemase (rxn00472_c0), EC 5.1.1.10, 5.1.1.1
   Ornithine <-> D-Ornithine  (cytosol)
   Genes: CP001071_1_1807 or CP001071_1_1861 or CP001071_1_2018 or CP001071_1_2112
   KEGG R00672; MetaNetX MNXR106636

5. 2-Amino-3-mercaptopropionic acid racemase (rxn00652_c0), EC 5.1.1.10, 5.1.1.1
   L-Cysteine <-> D-Cysteine  (cytosol)
   Genes: CP001071_1_1807 or CP001071_1_1861 or CP001071_1_2018 or CP001071_1_2112
   KEGG R00903; MetaNetX MNXR106740

6. amino-acid racemase (rxn05955_c0), EC 5.1.1.10, 5.1.1.1
   L-Amino acid <-> D-Amino acid  (cytosol)
   Genes: CP001071_1_1807 or CP001071_1_1861 or CP001071_1_2018 or CP001071_1_2112
   KEGG R01265; MetaNetX MNXR106895